KBase model GCF_000011345.1: Glycerophospholipid metabolism
Organism: Thermosynechococcus vestitus BP-1
40 reactions and 7 genes.
The model file names no subsystems; reactions are grouped by the subsystem or pathway that their identifiers have in BiGG, VMH, KEGG or MetaCyc, so a group may be only a fragment of its pathway.

- ATP + 1,2-Diacyl-sn-glycerol ditetradec-7-enoyl ⇌ ADP + 1,2-ditetradec-7-enoyl-sn-glycerol 3-phosphate in the cytosol. diacylglycerol kinase (n-C14:1) (EC 2.7.1.107), encoded by tlr1586.
- CTP + 1,2-ditetradec-7-enoyl-sn-glycerol 3-phosphate ⇌ PPi + H+ + CDP-1,2-ditetradec-7-enoylglycerol in the cytosol. CDP-diacylglycerol synthetase (n-C14:1) (EC 2.7.7.41), encoded by tll2108.
- Glycerol-3-phosphate + CDP-1,2-ditetradec-7-enoylglycerol ⇌ CMP + Phosphatidylglycerophosphate ditetradec-7-enoyl in the cytosol. Phosphatidylglycerol synthase (n-C14:1) (EC 2.7.8.5), encoded by tll1275.
- NADP + Glycerol-3-phosphate ⇌ NADPH + H+ + Glycerone-phosphate in the cytosol. sn-Glycerol-3-phosphate:NADP+ 2-oxidoreductase (EC 1.1.1.94), encoded by tll2111. KEGG R00844.
- NAD + Glycerol-3-phosphate ⇌ NADH + H+ + Glycerone-phosphate in the cytosol. sn-Glycerol-3-phosphate:NAD+ 2-oxidoreductase (EC 1.1.1.8, 1.1.1.94), encoded by tll2111. KEGG R00842.
- H+ + Glycerol-3-phosphate + Octadecanoyl-ACP → ACP + 1-octadecanoyl-sn-glycerol 3-phosphate in the cytosol. glycerol-3-phosphate acyltransferase (C18:0) (EC 2.3.1.15), encoded by tll1107 and tlr0844.
- 2 H+ + Octadecanoyl-ACP + 1-octadecanoyl-sn-glycerol 3-phosphate → ACP + 1,2-dioctadecanoyl-sn-glycerol 3-phosphate in the cytosol. 1-octadecanoyl-sn-glycerol 3-phosphate O-acyltransferase (n-C18:0) (EC 2.3.1.51), encoded by tlr0042.
- CTP + 1,2-dioctadecanoyl-sn-glycerol 3-phosphate ⇌ PPi + H+ + CDP-1,2-dioctadecanoylglycerol in the cytosol. CDP-diacylglycerol synthetase (n-C18:0) (EC 2.7.7.41), encoded by tll2108.
- Glycerol-3-phosphate + CDP-1,2-dioctadecanoylglycerol ⇌ CMP + Phosphatidylglycerophosphate dioctadecanoyl in the cytosol. Phosphatidylglycerol synthase (n-C18:0) (EC 2.7.8.5), encoded by tll1275.
- H2O + Phosphatidylglycerophosphate dioctadecanoyl → Phosphate + H+ + Phosphatidylglycerol dioctadecanoyl in the cytosol. phosphatidylglycerol phosphate phosphatase (n-C18:0) (EC 3.1.3.27), no gene assigned.
- L-Serine + CDP-1,2-dioctadecanoylglycerol → CMP + 2 H+ + phosphatidylserine dioctadecanoyl in the cytosol. Phosphatidylserine syntase (n-C18:0) (EC 2.7.8.8), no gene assigned.
- 2 H+ + phosphatidylserine dioctadecanoyl → CO2 + phosphatidylethanolamine dioctadecanoyl in the cytosol. Phosphatidylserine decarboxylase (n-C18:0) (EC 4.1.1.65), no gene assigned.
- ATP + 1,2-Diacyl-sn-glycerol dioctadecanoyl ⇌ ADP + 1,2-dioctadecanoyl-sn-glycerol 3-phosphate in the cytosol. diacylglycerol kinase (n-C18:0) (EC 2.7.1.107), encoded by tlr1586.
- ATP + 1,2-Diacyl-sn-glycerol dioctadec-11-enoyl ⇌ ADP + 1,2-dioctadec-11-enoyl-sn-glycerol 3-phosphate in the cytosol. diacylglycerol kinase (n-C18:1) (EC 2.7.1.107), encoded by tlr1586.
- CTP + 1,2-dioctadec-11-enoyl-sn-glycerol 3-phosphate ⇌ PPi + H+ + CDP-1,2-dioctadec-11-enoylglycerol in the cytosol. CDP-diacylglycerol synthetase (n-C18:1) (EC 2.7.7.41), encoded by tll2108.
- Glycerol-3-phosphate + CDP-1,2-dioctadec-11-enoylglycerol ⇌ CMP + Phosphatidylglycerophosphate dioctadec-11-enoyl in the cytosol. Phosphatidylglycerol synthase (n-C18:1) (EC 2.7.8.5), encoded by tll1275.
- ATP + 1,2-Diacyl-sn-glycerol dihexadecanoyl ⇌ ADP + 1,2-dihexadecanoyl-sn-glycerol 3-phosphate in the cytosol. diacylglycerol kinase (n-C16:0) (EC 2.7.1.107), encoded by tlr1586.
- CTP + 1,2-dihexadecanoyl-sn-glycerol 3-phosphate ⇌ PPi + H+ + CDP-1,2-dihexadecanoylglycerol in the cytosol. CDP-diacylglycerol synthetase (n-C16:0) (EC 2.7.7.41), encoded by tll2108.
- Glycerol-3-phosphate + CDP-1,2-dihexadecanoylglycerol ⇌ CMP + Phosphatidylglycerophosphate dihexadecanoyl in the cytosol. Phosphatidylglycerol synthase (n-C16:0) (EC 2.7.8.5), encoded by tll1275.
- Glycerol-3-phosphate + Dodecanoyl-ACP → ACP + 1-dodecanoyl-sn-glycerol 3-phosphate in the cytosol. glycerol-3-phosphate acyltransferase (C12:0) (EC 2.3.1.15), encoded by tll1107 and tlr0844.
- H+ + Dodecanoyl-ACP + 1-dodecanoyl-sn-glycerol 3-phosphate → ACP + 1,2-didodecanoyl-sn-glycerol 3-phosphate in the cytosol. 1-tetradecanoyl-sn-glycerol 3-phosphate O-acyltransferase (n-C12:0) (EC 2.3.1.51), encoded by tlr0042.
- CTP + 1,2-didodecanoyl-sn-glycerol 3-phosphate ⇌ PPi + H+ + CDP-1,2-didodecanoylglycerol in the cytosol. CDP-diacylglycerol synthetase (n-C12:0) (EC 2.7.7.41), encoded by tll2108.
- Glycerol-3-phosphate + CDP-1,2-didodecanoylglycerol ⇌ CMP + Phosphatidylglycerophosphate didodecanoyl in the cytosol. Phosphatidylglycerol synthase (n-C12:0) (EC 2.7.8.5), encoded by tll1275.
- ATP + 1,2-Diacyl-sn-glycerol didodecanoyl ⇌ ADP + 1,2-didodecanoyl-sn-glycerol 3-phosphate in the cytosol. diacylglycerol kinase (n-C12:0) (EC 2.7.1.107), encoded by tlr1586.
- Glycerol-3-phosphate + Myristoyl-ACP → ACP + 1-tetradecanoyl-sn-glycerol 3-phosphate in the cytosol. glycerol-3-phosphate acyltransferase (C14:0) (EC 2.3.1.15), encoded by tll1107 and tlr0844.
- H+ + Myristoyl-ACP + 1-tetradecanoyl-sn-glycerol 3-phosphate → ACP + 1,2-ditetradecanoyl-sn-glycerol 3-phosphate in the cytosol. 1-tetradecanoyl-sn-glycerol 3-phosphate O-acyltransferase (n-C14:0) (EC 2.3.1.51), encoded by tlr0042.
- CTP + 1,2-ditetradecanoyl-sn-glycerol 3-phosphate ⇌ PPi + H+ + CDP-1,2-ditetradecanoylglycerol in the cytosol. CDP-diacylglycerol synthetase (n-C14:0) (EC 2.7.7.41), encoded by tll2108.
- Glycerol-3-phosphate + CDP-1,2-ditetradecanoylglycerol ⇌ CMP + Phosphatidylglycerophosphate ditetradecanoyl in the cytosol. Phosphatidylglycerol synthase (n-C14:0) (EC 2.7.8.5), encoded by tll1275.
- ATP + 1,2-Diacyl-sn-glycerol ditetradecanoyl ⇌ ADP + 1,2-ditetradecanoyl-sn-glycerol 3-phosphate in the cytosol. diacylglycerol kinase (n-C14:0) (EC 2.7.1.107), encoded by tlr1586.
- 2 H+ + Glycerol-3-phosphate + Octadecenoyl-ACP → ACP + 1-octadec-11-enoyl-sn-glycerol 3-phosphate in the cytosol. glycerol-3-phosphate acyltransferase (C18:1) (EC 2.3.1.15), encoded by tll1107 and tlr0844.
- H+ + Octadecenoyl-ACP + 1-octadec-11-enoyl-sn-glycerol 3-phosphate → ACP + 1,2-dioctadec-11-enoyl-sn-glycerol 3-phosphate in the cytosol. 1-octadec-7-enoyl-sn-glycerol 3-phosphate O-acyltransferase (n-C18:1) (EC 2.3.1.51), encoded by tlr0042.
- 2 H+ + Glycerol-3-phosphate + Tetradecenoyl-ACP → ACP + 1-tetradec-7-enoyl-sn-glycerol 3-phosphate in the cytosol. glycerol-3-phosphate acyltransferase (C14:1) (EC 2.3.1.15), encoded by tll1107 and tlr0844.
- H+ + Tetradecenoyl-ACP + 1-tetradec-7-enoyl-sn-glycerol 3-phosphate → ACP + 1,2-ditetradec-7-enoyl-sn-glycerol 3-phosphate in the cytosol. 1-tetradec-7-enoyl-sn-glycerol 3-phosphate O-acyltransferase (n-C14:1) (EC 2.3.1.51), encoded by tlr0042.
- 2 H+ + Glycerol-3-phosphate + Hexadecenoyl-ACP → ACP + 1-hexadec-9-enoyl-sn-glycerol 3-phosphate in the cytosol. glycerol-3-phosphate acyltransferase (C16:1) (EC 2.3.1.15), encoded by tll1107 and tlr0844.
- H+ + Hexadecenoyl-ACP + 1-hexadec-9-enoyl-sn-glycerol 3-phosphate → ACP + 1,2-dihexadec-9-enoyl-sn-glycerol 3-phosphate in the cytosol. 1-hexadec-7-enoyl-sn-glycerol 3-phosphate O-acyltransferase (n-C16:1) (EC 2.3.1.51), encoded by tlr0042.
- CTP + 1,2-dihexadec-9-enoyl-sn-glycerol 3-phosphate ⇌ PPi + H+ + CDP-1,2-dihexadec-9-enoylglycerol in the cytosol. CDP-diacylglycerol synthetase (n-C16:1) (EC 2.7.7.41), encoded by tll2108.
- Glycerol-3-phosphate + CDP-1,2-dihexadec-9-enoylglycerol ⇌ CMP + Phosphatidylglycerophosphate dihexadec-9-enoyl in the cytosol. Phosphatidylglycerol synthase (n-C16:1) (EC 2.7.8.5), encoded by tll1275.
- ATP + 1,2-Diacyl-sn-glycerol dihexadec-9-enoyl ⇌ ADP + 1,2-dihexadec-9-enoyl-sn-glycerol 3-phosphate in the cytosol. diacylglycerol kinase (n-C16:1) (EC 2.7.1.107), encoded by tlr1586.
- 2 H+ + Glycerol-3-phosphate + Palmitoyl-ACP → ACP + 1-hexadecanoyl-sn-glycerol 3-phosphate in the cytosol. glycerol-3-phosphate acyltransferase (C16:0) (EC 2.3.1.15), encoded by tll1107 and tlr0844.
- H+ + Palmitoyl-ACP + 1-hexadecanoyl-sn-glycerol 3-phosphate → ACP + 1,2-dihexadecanoyl-sn-glycerol 3-phosphate in the cytosol. 1-hexadecanoyl-sn-glycerol 3-phosphate O-acyltransferase (n-C16:0) (EC 2.3.1.51), encoded by tlr0042.

Genes: tlr0042, tlr1586, tll2108, tll2111, tll1107, tlr0844, tll1275